Limonene and pinene degradation in Cutibacterium acnes SK137
Subsystem of 553199.9 (emmamglass/PATHGENN), a genome-scale metabolic model of Cutibacterium acnes SK137. It holds 8 reactions and 4 genes.
The model file names no subsystems; reactions are grouped by the subsystem or pathway that their identifiers have in BiGG, VMH, KEGG or MetaCyc, so a group may be only a fragment of its pathway.
Gene identifiers with a prefix, such as pak:HMPREF0675_4955, appear to be sequence matches in KEGG and can belong to other species.

1. cis-2-Methyl-5-isopropylhexa-2,5-dienoyl-CoA hydro-lyase, EC 4.2.1.17
   cis-2-Methyl-5-isopropylhexa-2,5-dienoyl-CoA + H2O <-> 3-Hydroxy-2,6-dimethyl-5-methylene-heptanoyl-CoA  (cytosol)
   Genes: pak:HMPREF0675_4955

2. trans-2-Methyl-5-isopropylhexa-2,5-dienoyl-CoA hydro-lyase, EC 4.2.1.17
   trans-2-Methyl-5-isopropylhexa-2,5-dienoyl-CoA + H2O <-> 3-Hydroxy-2,6-dimethyl-5-methylene-heptanoyl-CoA  (cytosol)
   Genes: pak:HMPREF0675_4955

3. Aldehyde:NAD+ oxidoreductase, EC 1.2.1.3
   Perillaldehyde + H2O + NAD <-> Perillic acid + NADH + 2 H+  (cytosol)
   Genes: sld:T261_0279

4. limonene,NADPH:oxygen oxidoreductase, EC 1.14.13.107
   (+)-Limonene + NADPH + O2 + H+ -> Limonene oxide + H2O + NADP  (cytosol)
   Genes: sphm:G432_04655

5. (S)-limonene,NADH:oxygen oxidoreductase, EC 1.14.13.107
   Limonene + NADH + O2 + H+ -> (4S)-Limonene-1,2-epoxide + H2O + NAD  (cytosol)
   Genes: sphm:G432_04655

6. Limonene 1,2-Monooxygenase, EC 1.14.13.107
   NADH + O2 + H+ + (+)-Limonene -> H2O + NAD + Limonene oxide  (cytosol)
   Genes: sphm:G432_04655

7. (S)-limonene,NADPH:oxygen oxidoreductase, EC 1.14.13.107
   NADPH + O2 + H+ + Limonene -> H2O + NADP + (4S)-Limonene-1,2-epoxide  (cytosol)
   Genes: sphm:G432_04655

8. 4-isopropenyl-7-methyloxepan-2-one lactonohydrolase, EC 3.1.1.83
   (4S,7R)-4-Isopropenyl-7-methyl-2-oxo-oxepanone + H2O -> (3S)-6-Hydroxy-3-isopropenyl-heptanoate + H+  (cytosol)
   Genes: bam:Bamb_2797